Ribosome - Yersinia pseudotuberculosis PA3606
KEGG pathway ypf03010
Organism: Yersinia pseudotuberculosis PA3606 (Prokaryotes > Bacteria > Enterobacteria > Yersinia)
Derived from the reference map by orthology, which does not show that the pathway is active here.
Class: Genetic Information Processing > Translation

Genes:
rpsA (BZ19_826): ribosomal protein S1 [K02945]
rpsB (BZ19_2381): ribosomal protein S2 [K02967]
rpsC (BZ19_3173): ribosomal protein S3 [K02982]
rpsD (BZ19_3155): ribosomal protein S4 [K02986]
rpsE (BZ19_3162): ribosomal protein S5 [K02988]
rpsF (BZ19_3913): ribosomal protein S6 [K02990]
rpsG (BZ19_3185): ribosomal protein S7 [K02992]
rpsH (BZ19_3165): 30S ribosomal protein S8 [K02994]
rpsI (BZ19_2966): 30S ribosomal protein S9 [K02996]
rpsJ (BZ19_3180): ribosomal protein S10 [K02946]
rpsK (BZ19_3156): 30S ribosomal protein S11 [K02948]
rpsL (BZ19_3186): ribosomal protein S12 [K02950]
rpsM (BZ19_3157): 30S ribosomal protein S13 [K02952]
BZ19_3166: ribosomal S14p/S29e family protein [K02954]
rpsO (BZ19_3960): ribosomal protein S15 [K02956]
rpsP (BZ19_187): ribosomal protein S16 [K02959]
rpsQ (BZ19_3170): 30S ribosomal protein S17 [K02961]
rpsR (BZ19_3914): ribosomal protein S18 [K02963]
rpsS (BZ19_3175): ribosomal protein S19 [K02965]
rpsT (BZ19_4119): ribosomal protein S20 [K02968]
rpsU (BZ19_2828): ribosomal protein S21 [K02970]
rplA (BZ19_3749): ribosomal protein L1 [K02863]
rplB (BZ19_3176): ribosomal protein L2 [K02886]
rplC (BZ19_3179): 50S ribosomal protein L3 [K02906]
rplD (BZ19_3178): 50S ribosomal protein L4 [K02926]
rplE (BZ19_3167): 50S ribosomal protein L5 [K02931]
rplF (BZ19_3164): ribosomal protein L6 [K02933]
rplL (BZ19_3751): ribosomal protein L7/L12 [K02935]
rplI (BZ19_3915): ribosomal protein L9 [K02939]
rplJ (BZ19_3750): 50S ribosomal protein L10 [K02864]
rplK (BZ19_3748): ribosomal protein L11 [K02867]
rplM (BZ19_2967): ribosomal protein L13 [K02871]
rplN (BZ19_3169): ribosomal protein L14 [K02874]
rplO (BZ19_3160): ribosomal protein L15 [K02876]
rplP (BZ19_3172): ribosomal protein L16 [K02878]
rplQ (BZ19_3153): ribosomal protein L17 [K02879]
rplR (BZ19_3163): ribosomal protein L18 [K02881]
rplS (BZ19_190): ribosomal protein L19 [K02884]
rplT (BZ19_1703): ribosomal protein L20 [K02887]
rplU (BZ19_3939): ribosomal protein L21 [K02888]
rplV (BZ19_3174): ribosomal protein L22 [K02890]
rplW (BZ19_3177): 50S ribosomal protein L23 [K02892]
rplX (BZ19_3168): ribosomal protein L24 [K02895]
BZ19_706: ribosomal L25p family protein [K02897]
rpmA (BZ19_3940): ribosomal protein L27 [K02899]
rpmB (BZ19_3509): ribosomal protein L28 [K02902]
rpmC (BZ19_3171): ribosomal protein L29 [K02904]
rpmD (BZ19_3161): ribosomal protein L30 [K02907]
rpmE (BZ19_339): ribosomal protein L31 [K02909]
rpmE (BZ19_3563): ribosomal protein L31 [K02909]
rpmF (BZ19_1836): ribosomal protein L32 [K02911]
rpmG (BZ19_3510): ribosomal protein L33 [K02913]
rpmH (BZ19_3416): ribosomal protein L34 [K02914]
rpmI (BZ19_1704): ribosomal protein L35 [K02916]
rpmJ (BZ19_338): ribosomal protein L36 [K02919]
rpmJ (BZ19_3158): ribosomal protein L36 [K02919]
BZ19_3772: 16S ribosomal RNA [K01977]
BZ19_3458: 16S ribosomal RNA [K01977]
BZ19_3732: 16S ribosomal RNA [K01977]
BZ19_3589: 16S ribosomal RNA [K01977]
BZ19_203: 16S ribosomal RNA [K01977]
BZ19_2349: 16S ribosomal RNA [K01977]
BZ19_3138: 16S ribosomal RNA [K01977]
BZ19_2347: 23S ribosomal RNA [K01980]
BZ19_3460: 23S ribosomal RNA [K01980]
BZ19_3591: 23S ribosomal RNA [K01980]
BZ19_3774: 23S ribosomal RNA [K01980]
BZ19_3135: 23S ribosomal RNA [K01980]
BZ19_3735: 23S ribosomal RNA [K01980]
BZ19_206: 23S ribosomal RNA [K01980]
BZ19_3131: 5S ribosomal RNA [K01985]
BZ19_2346: 5S ribosomal RNA [K01985]
BZ19_3736: 5S ribosomal RNA [K01985]
BZ19_3133: 5S ribosomal RNA [K01985]
BZ19_207: 5S ribosomal RNA [K01985]
BZ19_3461: 5S ribosomal RNA [K01985]
BZ19_3592: 5S ribosomal RNA [K01985]
BZ19_3775: 5S ribosomal RNA [K01985]
